Glycerophospholipid metabolism in Actinobacillus pleuropneumoniae serovar 1 str 4074 (part 1 of 2)
Subsystem of AGORA2 Actinobacillus pleuropneumoniae serovar 1 str 4074, a genome-scale metabolic model of Actinobacillus pleuropneumoniae serovar 1 str 4074, version 2.01. It holds 182 reactions and 45 genes.

1. Alkyl Acylglycerol Phosphoethanolamine Transferase (AGLPET)
   1-alkyl 2-acylglycerol + CDP-ethanolamine(1-) + H+ -> 1-alkyl 2-acylglycerol 3-phosphoethanolamine + CMP + H2O  (cytosol)
   Genes: mraY [WP_005595609.1] or APPSER1_RS00145

2. 14-methyl-hexa-decanoyl-ACP[acyl-carrier-protein] transferase (AIHPDCOATA), EC 2.3.1.180
   14-methyl-hexa-decanoyl-ACP + CoA <-> acyl carrier protein + fa12coa,Anteiso-C17:0 CoA Anteisoheptadecanoyl-CoA  (cytosol)
   Genes: fabD [WP_005599804.1] or APPSER1_RS10525

3. 2-methylbutanoyl-CoA[acyl-carrier-protein] transferase (2MBCOATA), EC 2.3.1.180
   2-methylbutanoyl-CoA(4-) + acyl carrier protein <-> 2-methylbutanoyl-ACP,2-methylbutyryl-ACP + CoA  (cytosol)
   Genes: APPSER1_RS10525 or fabD [WP_005599804.1]

4. 12-methyl-tetra-decanoyl-ACP[acyl-carrier-protein] transferase (AIPDCOATA), EC 2.3.1.180
   12-methyl-tetra-decanoyl-ACP + CoA <-> acyl carrier protein + fa4coa,Anteiso-C15:0 CoA Anteisopentadecanoyl-CoA  (cytosol)
   Genes: fabD [WP_005599804.1] or APPSER1_RS10525

5. 2-methylpropionyl-CoA[acyl-carrier-protein] transferase (IBCOATA), EC 2.3.1.180
   acyl carrier protein + isobutyryl-CoA(4-) <-> 2-methylpropionyl-ACP,isobutyryl-ACP + CoA  (cytosol)
   Genes: fabD [WP_005599804.1] or APPSER1_RS10525

6. 14-methyl-pentadecanoyl-ACP[acyl-carrier-protein] transferase (IHDCOATA), EC 2.3.1.180
   14-methyl-pentadecanoyl-ACP + CoA <-> acyl carrier protein + fa6coa,Iso-C16:0 CoA Isohexadecanoyl-CoA  (cytosol)
   Genes: fabD [WP_005599804.1] or APPSER1_RS10525

7. 15-methyl-hexa-decanoyl-ACP[acyl-carrier-protein] transferase (IHPDCOATA), EC 2.3.1.180
   15-methyl-hexa-decanoyl-ACP + CoA <-> acyl carrier protein + fa11coa, Iso-C17:0 CoA Isoheptadecanoyl-CoA  (cytosol)
   Genes: fabD [WP_005599804.1] or APPSER1_RS10525

8. 13-methyl-tetra-decanoyl-ACP[acyl-carrier-protein] transferase (IPDCOATA), EC 2.3.1.180
   13-methyl-tetra-decanoyl-ACP + CoA <-> acyl carrier protein + fa3coa,Iso-C15:0 CoA Isopentadecanoyl-CoA  (cytosol)
   Genes: APPSER1_RS10525 or fabD [WP_005599804.1]

9. 12-methyl-tridecanoyl-ACP[acyl-carrier-protein] transferase (ITDCOATA), EC 2.3.1.180
   12-methyl-tridecanoyl-ACP + CoA <-> acyl carrier protein + fa1coa,Iso-C14:0 CoA Isotetradecanoyl-CoA  (cytosol)
   Genes: fabD [WP_005599804.1] or APPSER1_RS10525

10. 3-methylbutanoyl-CoA[acyl-carrier-protein] transferase (IVCOATA), EC 2.3.1.180
   acyl carrier protein + Isovaleryl-CoA <-> 3-methylbutanoyl-ACP,isovaleryl-ACP + CoA  (cytosol)
   Genes: APPSER1_RS10525 or fabD [WP_005599804.1]

11. hexadecanoyl-ACP[acyl-carrier-protein] transferase (PMTCOATA), EC 2.3.1.180
   CoA + Palmitoyl-ACP (n-C16:0ACP) <-> acyl carrier protein + Palmitoyl-CoA (n-C16:0CoA)  (cytosol)
   Genes: APPSER1_RS10525 or fabD [WP_005599804.1]

12. stearyl-ACP[acyl-carrier-protein] transferase (STCOATA), EC 2.3.1.180
   CoA + Octadecanoyl-ACP (n-C18:0ACP) <-> acyl carrier protein + Stearoyl-CoA (n-C18:0CoA)  (cytosol)
   Genes: APPSER1_RS10525 or fabD [WP_005599804.1]

13. tetradecanoyl-ACP[acyl-carrier-protein] transferase (TDCOATA), EC 2.3.1.180
   CoA + Myristoyl-ACP (n-C14:0ACP) <-> acyl carrier protein + Tetradecanoyl-CoA (n-C14:0CoA)  (cytosol)
   Genes: APPSER1_RS10525 or fabD [WP_005599804.1]

14. myristoyl-1-acylglycerol-3-phosphate O-acyltransferase (ACOAAGPAT140), EC 2.3.1.51
   1-tetradecanoyl-sn-glycerol 3-phosphate + Tetradecanoyl-CoA (n-C14:0CoA) -> CoA + 1,2-ditetradecanoyl-sn-glycerol 3-phosphate  (cytosol)
   Genes: APPSER1_RS07915 or DRF63_RS08135 [WP_005598728.1]

15. CDP-diacylglycerol synthetase (n-C14:0) (DASYN140), EC 2.7.7.41
   CTP + H+ + 1,2-ditetradecanoyl-sn-glycerol 3-phosphate -> CDP-1,2-ditetradecanoylglycerol + Diphosphate  (cytosol)
   Genes: APPSER1_RS02190 or DRF63_RS02210 [WP_005596459.1]

16. Phosphatidylglycerol synthase (n-C14:0) (PGSA140), EC 2.7.8.5
   CDP-1,2-ditetradecanoylglycerol + Glycerol 3-phosphate -> CMP + H+ + Phosphatidylglycerophosphate (ditetradecanoyl, n-C14:0)  (cytosol)
   Genes: pgsA [WP_005618995.1] or APPSER1_RS01445

17. phosphatidylglycerol phosphate phosphatase (n-C14:0) (PGPP140), EC 3.1.3.27
   H2O + Phosphatidylglycerophosphate (ditetradecanoyl, n-C14:0) -> Phosphatidylglycerol (ditetradecanoyl, n-C14:0) + phosphate  (cytosol)
   Genes: (APPSER1_RS01095 or DRF63_RS01050 [WP_005595983.1]) or APPSER1_RS02210

18. Phosphatidylserine syntase (n-C14:0) (PSSA140), EC 2.7.8.8
   CDP-1,2-ditetradecanoylglycerol + L-serine -> CMP + H+ + phosphatidylserine (ditetradecanoyl, n-C14:0)  (cytosol)
   Genes: APPSER1_RS00285

19. Phosphatidylserine decarboxylase (n-C14:0) (PSD140), EC 4.1.1.65
   H+ + phosphatidylserine (ditetradecanoyl, n-C14:0) -> CO2 + phosphatidylethanolamine (ditetradecanoyl, n-C14:0)  (cytosol)
   Genes: asd [WP_005599901.1] or APPSER1_RS10735

20. stearoyl-1-acylglycerol-3-phosphate O-acyltransferase (ACOAAGPAT180), EC 2.3.1.51
   1-octadecanoyl-sn-glycerol 3-phosphate + Stearoyl-CoA (n-C18:0CoA) -> CoA + 1,2-dioctadecanoyl-sn-glycerol 3-phosphate  (cytosol)
   Genes: APPSER1_RS07915 or DRF63_RS08135 [WP_005598728.1]

21. CDP-diacylglycerol synthetase (n-C18:0) (DASYN180), EC 2.7.7.41
   CTP + H+ + 1,2-dioctadecanoyl-sn-glycerol 3-phosphate -> CDP-1,2-dioctadecanoylglycerol + Diphosphate  (cytosol)
   Genes: APPSER1_RS02190 or DRF63_RS02210 [WP_005596459.1]

22. Phosphatidylglycerol synthase (n-C18:0) (PGSA180), EC 2.7.8.5
   CDP-1,2-dioctadecanoylglycerol + Glycerol 3-phosphate -> CMP + H+ + Phosphatidylglycerophosphate (dioctadecanoyl, n-C18:0)  (cytosol)
   Genes: pgsA [WP_005618995.1] or APPSER1_RS01445

23. phosphatidylglycerol phosphate phosphatase (n-C18:0) (PGPP180), EC 3.1.3.27
   H2O + Phosphatidylglycerophosphate (dioctadecanoyl, n-C18:0) -> Phosphatidylglycerol (dioctadecanoyl, n-C18:0) + phosphate  (cytosol)
   Genes: (DRF63_RS01050 [WP_005595983.1] or APPSER1_RS01095) or APPSER1_RS02210

24. stearoyl-cardiolipin synthase (CLPNS180), EC 2.7.8.-
   2 Phosphatidylglycerol (dioctadecanoyl, n-C18:0) <-> cardiolipin (tetraoctadecanoyl, n-C18:0) + Glycerol  (cytosol)

25. anteisoheptadecanoyl-cardiolipin synthase (CLPNSAI17), EC 2.7.8.-
   2 Phosphatidylglycerol (14-methyl-hexadecanoyl, anteiso-C17) <-> cardiolipin (14-methyl-hexadecanoyl, anteiso-C17) + Glycerol  (cytosol)

26. isoheptadecanoyl-cardiolipin synthase (CLPNSI17), EC 2.7.8.-
   2 Phosphatidylglycerol (15-methyl-hexadecanoyl, iso-C17) <-> cardiolipin (15-methyl-hexadecanoyl, iso-C17) + Glycerol  (cytosol)

27. Glycerol Kinase (GLYK), EC 2.7.1.30
   ATP + Glycerol -> ADP + Glycerol 3-phosphate + H+  (cytosol)
   Genes: glpK [WP_005596375.1] or APPSER1_RS01990

28. glycerol-3-phosphate acyltransferase (C12:0) (G3PAT120), EC 2.3.1.15
   Dodecanoyl-ACP (n-C12:0ACP) + Glycerol 3-phosphate -> 1-acyl-sn-glycerol 3-phosphate(2-) + acyl carrier protein  (cytosol)
   Genes: (plsY [WP_005598446.1] or APPSER1_RS05975) or (APPSER1_RS07220 and APPSER1_RS07460)

29. 1-tetradecanoyl-sn-glycerol 3-phosphate O-acyltransferase (n-C12:0) (AGPAT120), EC 2.3.1.51
   1-acyl-sn-glycerol 3-phosphate(2-) + Dodecanoyl-ACP (n-C12:0ACP) -> acyl carrier protein + 1,2-didodecanoyl-sn-glycerol 3-phosphate  (cytosol)
   Genes: DRF63_RS08135 [WP_005598728.1] or APPSER1_RS07915

30. CDP-diacylglycerol synthetase (n-C12:0) (DASYN120), EC 2.7.7.41
   CTP + H+ + 1,2-didodecanoyl-sn-glycerol 3-phosphate -> CDP-1,2-didodecanoylglycerol + Diphosphate  (cytosol)
   Genes: APPSER1_RS02190 or DRF63_RS02210 [WP_005596459.1]

31. Phosphatidylglycerol synthase (n-C12:0) (PGSA120), EC 2.7.8.5
   CDP-1,2-didodecanoylglycerol + Glycerol 3-phosphate -> CMP + H+ + Phosphatidylglycerophosphate (didodecanoyl, n-C12:0)  (cytosol)
   Genes: APPSER1_RS01445 or pgsA [WP_005618995.1]

32. phosphatidylglycerol phosphate phosphatase (n-C14:0) (PGPP120), EC 3.1.3.27
   H2O + Phosphatidylglycerophosphate (didodecanoyl, n-C12:0) -> Phosphatidylglycerol (didodecanoyl, n-C12:0) + phosphate  (cytosol)
   Genes: (DRF63_RS01050 [WP_005595983.1] or APPSER1_RS01095) or APPSER1_RS02210

33. Phosphatidylserine syntase (n-C12:0) (PSSA120), EC 2.7.8.8
   CDP-1,2-didodecanoylglycerol + L-serine -> CMP + H+ + phosphatidylserine (didodecanoyl, n-C12:0)  (cytosol)
   Genes: APPSER1_RS00285

34. Phosphatidylserine decarboxylase (n-C12:0) (PSD120), EC 4.1.1.65
   H+ + phosphatidylserine (didodecanoyl, n-C12:0) -> CO2 + phosphatidylethanolamine (didodecanoyl, n-C12:0)  (cytosol)
   Genes: APPSER1_RS10735 or asd [WP_005599901.1]

35. Lysophospholipase L1 (2-acylglycerophosphotidate, n-C12:0) (LPLIPAL1A120), EC 3.1.1.5
   1-acyl-sn-glycerol 3-phosphate(2-) + H2O -> laurate + Glycerol 3-phosphate + H+  (cytosol)
   Genes: APPSER1_RS05785 or APPSER1_RS05790

36. glycerol-3-phosphate acyltransferase (C14:0) (G3PAT140), EC 2.3.1.15
   Glycerol 3-phosphate + Myristoyl-ACP (n-C14:0ACP) -> 1-tetradecanoyl-sn-glycerol 3-phosphate + acyl carrier protein  (cytosol)
   Genes: (plsY [WP_005598446.1] or APPSER1_RS05975) or (APPSER1_RS07220 and APPSER1_RS07460)

37. 1-tetradecanoyl-sn-glycerol 3-phosphate O-acyltransferase (n-C14:0) (AGPAT140), EC 2.3.1.51
   1-tetradecanoyl-sn-glycerol 3-phosphate + Myristoyl-ACP (n-C14:0ACP) -> acyl carrier protein + 1,2-ditetradecanoyl-sn-glycerol 3-phosphate  (cytosol)
   Genes: APPSER1_RS07915 or DRF63_RS08135 [WP_005598728.1]

38. Lysophospholipase L1 (2-acylglycerophosphotidate, n-C14:0) (LPLIPAL1A140), EC 3.1.1.5
   1-tetradecanoyl-sn-glycerol 3-phosphate + H2O -> Glycerol 3-phosphate + H+ + tetradecanoate (n-C14:0)  (cytosol)
   Genes: APPSER1_RS05785 or APPSER1_RS05790

39. glycerol-3-phosphate acyltransferase (C14:1) (G3PAT141), EC 2.3.1.15
   Glycerol 3-phosphate + cis-tetradec-7-enoyl-[acyl-carrier protein] (n-C14:1) -> 1-tetradec-7-enoyl-sn-glycerol 3-phosphate + acyl carrier protein  (cytosol)
   Genes: (plsY [WP_005598446.1] or APPSER1_RS05975) or (APPSER1_RS07460 and APPSER1_RS07220)

40. 1-tetradec-7-enoyl-sn-glycerol 3-phosphate O-acyltransferase (n-C14:1) (AGPAT141), EC 2.3.1.51
   1-tetradec-7-enoyl-sn-glycerol 3-phosphate + cis-tetradec-7-enoyl-[acyl-carrier protein] (n-C14:1) -> acyl carrier protein + 1,2-ditetradec-7-enoyl-sn-glycerol 3-phosphate  (cytosol)
   Genes: APPSER1_RS07915 or DRF63_RS08135 [WP_005598728.1]

41. CDP-diacylglycerol synthetase (n-C14:1) (DASYN141), EC 2.7.7.41
   CTP + H+ + 1,2-ditetradec-7-enoyl-sn-glycerol 3-phosphate -> CDP-1,2-ditetradec-7-enoylglycerol + Diphosphate  (cytosol)
   Genes: APPSER1_RS02190 or DRF63_RS02210 [WP_005596459.1]

42. Phosphatidylglycerol synthase (n-C14:1) (PGSA141), EC 2.7.8.5
   CDP-1,2-ditetradec-7-enoylglycerol + Glycerol 3-phosphate -> CMP + H+ + Phosphatidylglycerophosphate (ditetradec-7-enoyl, n-C14:1)  (cytosol)
   Genes: APPSER1_RS01445 or pgsA [WP_005618995.1]

43. phosphatidylglycerol phosphate phosphatase (n-C14:1) (PGPP141), EC 3.1.3.27
   H2O + Phosphatidylglycerophosphate (ditetradec-7-enoyl, n-C14:1) -> Phosphatidylglycerol (ditetradec-7-enoyl, n-C14:1) + phosphate  (cytosol)
   Genes: (APPSER1_RS01095 or DRF63_RS01050 [WP_005595983.1]) or APPSER1_RS02210

44. Phosphatidylserine syntase (n-C14:1) (PSSA141), EC 2.7.8.8
   CDP-1,2-ditetradec-7-enoylglycerol + L-serine -> CMP + H+ + phosphatidylserine (ditetradec-7-enoyl, n-C14:1)  (cytosol)
   Genes: APPSER1_RS00285

45. Phosphatidylserine decarboxylase (n-C14:1) (PSD141), EC 4.1.1.65
   H+ + phosphatidylserine (ditetradec-7-enoyl, n-C14:1) -> CO2 + phosphatidylethanolamine (ditetradec-7-enoyl, n-C14:1)  (cytosol)
   Genes: APPSER1_RS10735 or asd [WP_005599901.1]

46. Lysophospholipase L1 (2-acylglycerophosphotidate, n-C14:1) (LPLIPAL1A141), EC 3.1.1.5
   1-tetradec-7-enoyl-sn-glycerol 3-phosphate + H2O -> Glycerol 3-phosphate + H+ + tetradecenoate (n-C14:1)  (cytosol)
   Genes: APPSER1_RS05790 or APPSER1_RS05785

47. glycerol-3-phosphate acyltransferase (C16:0) (G3PAT160), EC 2.3.1.15
   Glycerol 3-phosphate + Palmitoyl-ACP (n-C16:0ACP) -> 1-hexadecanoyl-sn-glycerol 3-phosphate + acyl carrier protein  (cytosol)
   Genes: (plsY [WP_005598446.1] or APPSER1_RS05975) or (APPSER1_RS07220 and APPSER1_RS07460)

48. palmitoyl-1-acylglycerol-3-phosphate O-acyltransferase (ACOAAGPAT160), EC 2.3.1.51
   1-hexadecanoyl-sn-glycerol 3-phosphate + Palmitoyl-CoA (n-C16:0CoA) -> CoA + 1,2-dihexadecanoyl-sn-glycerol 3-phosphate  (cytosol)
   Genes: DRF63_RS08135 [WP_005598728.1] or APPSER1_RS07915

49. CDP-diacylglycerol synthetase (n-C16:0) (DASYN160), EC 2.7.7.41
   CTP + H+ + 1,2-dihexadecanoyl-sn-glycerol 3-phosphate -> CDP-1,2-dihexadecanoylglycerol + Diphosphate  (cytosol)
   Genes: DRF63_RS02210 [WP_005596459.1] or APPSER1_RS02190

50. Phosphatidylglycerol synthase (n-C16:0) (PGSA160), EC 2.7.8.5
   CDP-1,2-dihexadecanoylglycerol + Glycerol 3-phosphate -> CMP + H+ + Phosphatidylglycerophosphate (dihexadecanoyl, n-C16:0)  (cytosol)
   Genes: pgsA [WP_005618995.1] or APPSER1_RS01445

51. phosphatidylglycerol phosphate phosphatase (n-C16:0) (PGPP160), EC 3.1.3.27
   H2O + Phosphatidylglycerophosphate (dihexadecanoyl, n-C16:0) -> Phosphatidylglycerol (dihexadecanoyl, n-C16:0) + phosphate  (cytosol)
   Genes: (DRF63_RS01050 [WP_005595983.1] or APPSER1_RS01095) or APPSER1_RS02210

52. Phosphatidylserine syntase (n-C16:0) (PSSA160), EC 2.7.8.8
   CDP-1,2-dihexadecanoylglycerol + L-serine -> CMP + H+ + phosphatidylserine (dihexadecanoyl, n-C16:0)  (cytosol)
   Genes: APPSER1_RS00285

53. Phosphatidylserine decarboxylase (n-C16:0) (PSD160), EC 4.1.1.65
   H+ + phosphatidylserine (dihexadecanoyl, n-C16:0) -> CO2 + phosphatidylethanolamine (dihexadecanoyl, n-C16:0)  (cytosol)
   Genes: APPSER1_RS10735 or asd [WP_005599901.1]

54. 1-hexadecanoyl-sn-glycerol 3-phosphate O-acyltransferase (n-C16:0) (AGPAT160), EC 2.3.1.51
   1-hexadecanoyl-sn-glycerol 3-phosphate + Palmitoyl-ACP (n-C16:0ACP) -> acyl carrier protein + 1,2-dihexadecanoyl-sn-glycerol 3-phosphate  (cytosol)
   Genes: DRF63_RS08135 [WP_005598728.1] or APPSER1_RS07915

55. Lysophospholipase L1 (2-acylglycerophosphotidate, n-C16:0) (LPLIPAL1A160), EC 3.1.1.5
   1-hexadecanoyl-sn-glycerol 3-phosphate + H2O -> Glycerol 3-phosphate + H+ + Hexadecanoate (n-C16:0)  (cytosol)
   Genes: APPSER1_RS05785 or APPSER1_RS05790

56. glycerol-3-phosphate acyltransferase (C16:1) (G3PAT161), EC 2.3.1.15
   Glycerol 3-phosphate + cis-hexadec-9-enoyl-[acyl-carrier protein] (n-C16:1) -> 1-hexadec-9-enoyl-sn-glycerol 3-phosphate + acyl carrier protein  (cytosol)
   Genes: (APPSER1_RS05975 or plsY [WP_005598446.1]) or (APPSER1_RS07460 and APPSER1_RS07220)

57. 1-hexadec-7-enoyl-sn-glycerol 3-phosphate O-acyltransferase (n-C16:1) (AGPAT161), EC 2.3.1.51
   1-hexadec-9-enoyl-sn-glycerol 3-phosphate + cis-hexadec-9-enoyl-[acyl-carrier protein] (n-C16:1) -> acyl carrier protein + 1,2-dihexadec-9-enoyl-sn-glycerol 3-phosphate  (cytosol)
   Genes: DRF63_RS08135 [WP_005598728.1] or APPSER1_RS07915

58. CDP-diacylglycerol synthetase (n-C16:1) (DASYN161), EC 2.7.7.41
   CTP + H+ + 1,2-dihexadec-9-enoyl-sn-glycerol 3-phosphate -> CDP-1,2-dihexadec-9-enoylglycerol + Diphosphate  (cytosol)
   Genes: APPSER1_RS02190 or DRF63_RS02210 [WP_005596459.1]

59. Phosphatidylglycerol synthase (n-C16:1) (PGSA161), EC 2.7.8.5
   CDP-1,2-dihexadec-9-enoylglycerol + Glycerol 3-phosphate -> CMP + H+ + Phosphatidylglycerophosphate (dihexadec-9-enoyl, n-C16:1)  (cytosol)
   Genes: APPSER1_RS01445 or pgsA [WP_005618995.1]

60. phosphatidylglycerol phosphate phosphatase (n-C16:1) (PGPP161), EC 3.1.3.27
   H2O + Phosphatidylglycerophosphate (dihexadec-9-enoyl, n-C16:1) -> Phosphatidylglycerol (dihexadec-9-enoyl, n-C16:1) + phosphate  (cytosol)
   Genes: (DRF63_RS01050 [WP_005595983.1] or APPSER1_RS01095) or APPSER1_RS02210

61. Phosphatidylserine syntase (n-C16:1) (PSSA161), EC 2.7.8.8
   CDP-1,2-dihexadec-9-enoylglycerol + L-serine -> CMP + H+ + phosphatidylserine (dihexadec-9-enoyl, n-C16:1)  (cytosol)
   Genes: APPSER1_RS00285

62. Phosphatidylserine decarboxylase (n-C16:1) (PSD161), EC 4.1.1.65
   H+ + phosphatidylserine (dihexadec-9-enoyl, n-C16:1) -> CO2 + phosphatidylethanolamine (dihexadec-9enoyl, n-C16:1)  (cytosol)
   Genes: asd [WP_005599901.1] or APPSER1_RS10735

63. Lysophospholipase L1 (2-acylglycerophosphotidate, n-C16:1) (LPLIPAL1A161), EC 3.1.1.5
   1-hexadec-9-enoyl-sn-glycerol 3-phosphate + H2O -> Glycerol 3-phosphate + H+ + Hexadecenoate (n-C16:1)  (cytosol)
   Genes: APPSER1_RS05790 or APPSER1_RS05785

64. glycerol-3-phosphate acyltransferase (C18:0) (G3PAT180), EC 2.3.1.15
   Glycerol 3-phosphate + Octadecanoyl-ACP (n-C18:0ACP) -> 1-octadecanoyl-sn-glycerol 3-phosphate + acyl carrier protein  (cytosol)
   Genes: (APPSER1_RS05975 or plsY [WP_005598446.1]) or (APPSER1_RS07460 and APPSER1_RS07220)

65. 1-octadecanoyl-sn-glycerol 3-phosphate O-acyltransferase (n-C18:0) (AGPAT180), EC 2.3.1.51
   1-octadecanoyl-sn-glycerol 3-phosphate + Octadecanoyl-ACP (n-C18:0ACP) -> acyl carrier protein + 1,2-dioctadecanoyl-sn-glycerol 3-phosphate  (cytosol)
   Genes: APPSER1_RS07915 or DRF63_RS08135 [WP_005598728.1]

66. Lysophospholipase L1 (2-acylglycerophosphotidate, n-C18:0) (LPLIPAL1A180), EC 3.1.1.5
   1-octadecanoyl-sn-glycerol 3-phosphate + H2O -> Glycerol 3-phosphate + H+ + octadecanoate (n-C18:0)  (cytosol)
   Genes: APPSER1_RS05790 or APPSER1_RS05785

67. glycerol-3-phosphate acyltransferase (C18:1) (G3PAT181), EC 2.3.1.15
   Glycerol 3-phosphate + cis-octadec-11-enoyl-[acyl-carrier protein] (n-C18:1) -> 1-octadec-11-enoyl-sn-glycerol 3-phosphate + acyl carrier protein  (cytosol)
   Genes: (APPSER1_RS05975 or plsY [WP_005598446.1]) or (APPSER1_RS07220 and APPSER1_RS07460)

68. 1-octadec-7-enoyl-sn-glycerol 3-phosphate O-acyltransferase (n-C18:1) (AGPAT181), EC 2.3.1.51
   1-octadec-11-enoyl-sn-glycerol 3-phosphate + cis-octadec-11-enoyl-[acyl-carrier protein] (n-C18:1) -> acyl carrier protein + 1,2-dioctadec-11-enoyl-sn-glycerol 3-phosphate  (cytosol)
   Genes: DRF63_RS08135 [WP_005598728.1] or APPSER1_RS07915

69. CDP-diacylglycerol synthetase (n-C18:1) (DASYN181), EC 2.7.7.41
   CTP + H+ + 1,2-dioctadec-11-enoyl-sn-glycerol 3-phosphate -> CDP-1,2-dioctadec-11-enoylglycerol + Diphosphate  (cytosol)
   Genes: APPSER1_RS02190 or DRF63_RS02210 [WP_005596459.1]

70. Phosphatidylglycerol synthase (n-C18:1) (PGSA181), EC 2.7.8.5
   CDP-1,2-dioctadec-11-enoylglycerol + Glycerol 3-phosphate -> CMP + H+ + Phosphatidylglycerophosphate (dioctadec-11-enoyl, n-C18:1)  (cytosol)
   Genes: APPSER1_RS01445 or pgsA [WP_005618995.1]

71. phosphatidylglycerol phosphate phosphatase (n-C18:1) (PGPP181), EC 3.1.3.27
   H2O + Phosphatidylglycerophosphate (dioctadec-11-enoyl, n-C18:1) -> Phosphatidylglycerol (dioctadec-11-enoyl, n-C18:1) + phosphate  (cytosol)
   Genes: (DRF63_RS01050 [WP_005595983.1] or APPSER1_RS01095) or APPSER1_RS02210

72. Phosphatidylserine syntase (n-C18:1) (PSSA181), EC 2.7.8.8
   CDP-1,2-dioctadec-11-enoylglycerol + L-serine -> CMP + H+ + phosphatidylserine (dioctadec-11-enoyl, n-C18:1)  (cytosol)
   Genes: APPSER1_RS00285

73. Phosphatidylserine decarboxylase (n-C18:1) (PSD181), EC 4.1.1.65
   H+ + phosphatidylserine (dioctadec-11-enoyl, n-C18:1) -> CO2 + phosphatidylethanolamine (dioctadec-11-enoyl, n-C18:1)  (cytosol)
   Genes: asd [WP_005599901.1] or APPSER1_RS10735

74. Lysophospholipase L1 (2-acylglycerophosphotidate, n-C18:1) (LPLIPAL1A181), EC 3.1.1.5
   1-octadec-11-enoyl-sn-glycerol 3-phosphate + H2O -> Glycerol 3-phosphate + H+ + octadecenoate (n-C18:1)  (cytosol)
   Genes: APPSER1_RS05785 or APPSER1_RS05790

75. anteisopentadecanoyl-glycerol-3-phosphate O-acyltransferase (G3PATAI15), EC 2.3.1.15
   fa4coa,Anteiso-C15:0 CoA Anteisopentadecanoyl-CoA + Glycerol 3-phosphate + H+ -> 1-anteisopentadecanoyl-sn-glycerol 3-phosphate (12-methyl-tetradecanoyl, anteiso-C15) + CoA  (cytosol)
   Genes: (APPSER1_RS05975 or plsY [WP_005598446.1]) or (APPSER1_RS07220 and APPSER1_RS07460)

76. anteisopentadecanoyl-1-acylglycerol-3-phosphate O-acyltransferase (ACOAAGPATAI15), EC 2.3.1.51
   1-anteisopentadecanoyl-sn-glycerol 3-phosphate (12-methyl-tetradecanoyl, anteiso-C15) + fa4coa,Anteiso-C15:0 CoA Anteisopentadecanoyl-CoA -> CoA + H+ + 1,2-dianteisopentadecanoyl-sn-glycerol 3-phosphate (12-methyl-tetradecanoyl, anteiso-C15)  (cytosol)
   Genes: APPSER1_RS07915 or DRF63_RS08135 [WP_005598728.1]

77. anteisopentadecanoyl-phosphatidate cytidylyltransferase (DASYNAI15), EC 2.7.7.41
   CTP + H+ + 1,2-dianteisopentadecanoyl-sn-glycerol 3-phosphate (12-methyl-tetradecanoyl, anteiso-C15) -> CDP-1,2-dianteisopentadecanoylglycerol (12-methyl-tetradecanoyl, anteiso-C15) + Diphosphate  (cytosol)
   Genes: DRF63_RS02210 [WP_005596459.1] or APPSER1_RS02190

78. anteisopentadecanoyl-CDPdiacylglycerolsn-glycerol-3-phosphate 3-phosphatidyltransferase (PGSAAI15), EC 2.7.8.5
   CDP-1,2-dianteisopentadecanoylglycerol (12-methyl-tetradecanoyl, anteiso-C15) + Glycerol 3-phosphate -> CMP + H+ + Phosphatidylglycerophosphate (12-methyl-tetradecanoyl, anteiso-C15)  (cytosol)
   Genes: APPSER1_RS01445 or pgsA [WP_005618995.1]

79. anteisopentadecanoyl-Phosphatidylglycerophosphate phosphohydrolase (PGPPAI15), EC 3.1.3.27
   H2O + Phosphatidylglycerophosphate (12-methyl-tetradecanoyl, anteiso-C15) -> Phosphatidylglycerol (12-methyl-tetradecanoyl, anteiso-C15) + phosphate  (cytosol)
   Genes: (DRF63_RS01050 [WP_005595983.1] or APPSER1_RS01095) or APPSER1_RS02210

80. anteisopentadecanoyl-CDPdiacylglycerol-serine O-phosphatidyltransferase (PSSAAI15), EC 2.7.8.8
   CDP-1,2-dianteisopentadecanoylglycerol (12-methyl-tetradecanoyl, anteiso-C15) + L-serine -> CMP + H+ + Phosphatidylserine (12-methyl-tetradecanoyl, anteiso-C15)  (cytosol)
   Genes: APPSER1_RS00285

81. anteisopentadecanoyl-phosphatidylserine decarboxylase (PSDAI15), EC 4.1.1.65
   H+ + Phosphatidylserine (12-methyl-tetradecanoyl, anteiso-C15) -> CO2 + Phosphatidylethanolamine (12-methyl-tetradecanoyl, anteiso-C15)  (cytosol)
   Genes: asd [WP_005599901.1] or APPSER1_RS10735

82. anteisoheptadecanoyl-glycerol-3-phosphate O-acyltransferase (G3PATAI17), EC 2.3.1.15
   fa12coa,Anteiso-C17:0 CoA Anteisoheptadecanoyl-CoA + Glycerol 3-phosphate -> 1-anteisoheptadecanoyl-sn-glycerol 3-phosphate (14-methyl-hexadecanoyl, anteiso-C17) + CoA  (cytosol)
   Genes: (plsY [WP_005598446.1] or APPSER1_RS05975) or (APPSER1_RS07460 and APPSER1_RS07220)

83. anteisoheptadecanoyl-1-acylglycerol-3-phosphate O-acyltransferase (ACOAAGPATAI17), EC 2.3.1.51
   1-anteisoheptadecanoyl-sn-glycerol 3-phosphate (14-methyl-hexadecanoyl, anteiso-C17) + fa12coa,Anteiso-C17:0 CoA Anteisoheptadecanoyl-CoA -> CoA + 1,2-dianteisoheptadecanoyl-sn-glycerol 3-phosphate (14-methyl-hexadecanoyl, anteiso-C17)  (cytosol)
   Genes: APPSER1_RS07915 or DRF63_RS08135 [WP_005598728.1]

84. anteisoheptadecanoyl-phosphatidate cytidylyltransferase (DASYNAI17), EC 2.7.7.41
   CTP + H+ + 1,2-dianteisoheptadecanoyl-sn-glycerol 3-phosphate (14-methyl-hexadecanoyl, anteiso-C17) -> CDP-1,2-dianteisoheptadecanoylglycerol (14-methyl-hexadecanoyl, anteiso-C17) + Diphosphate  (cytosol)
   Genes: APPSER1_RS02190 or DRF63_RS02210 [WP_005596459.1]

85. anteisoheptadecanoyl-CDPdiacylglycerolsn-glycerol-3-phosphate 3-phosphatidyltransferase (PGSAAI17), EC 2.7.8.5
   CDP-1,2-dianteisoheptadecanoylglycerol (14-methyl-hexadecanoyl, anteiso-C17) + Glycerol 3-phosphate -> CMP + H+ + Phosphatidylglycerophosphate (14-methyl-hexadecanoyl, anteiso-C17)  (cytosol)
   Genes: pgsA [WP_005618995.1] or APPSER1_RS01445

86. anteisoheptadecanoyl-Phosphatidylglycerophosphate phosphohydrolase (PGPPAI17), EC 3.1.3.27
   H2O + Phosphatidylglycerophosphate (14-methyl-hexadecanoyl, anteiso-C17) -> Phosphatidylglycerol (14-methyl-hexadecanoyl, anteiso-C17) + phosphate  (cytosol)
   Genes: (DRF63_RS01050 [WP_005595983.1] or APPSER1_RS01095) or APPSER1_RS02210

87. anteisoheptadecanoyl-CDPdiacylglycerol-serine O-phosphatidyltransferase (PSSAAI17), EC 2.7.8.8
   CDP-1,2-dianteisoheptadecanoylglycerol (14-methyl-hexadecanoyl, anteiso-C17) + L-serine -> CMP + H+ + Phosphatidylserine (14-methyl-hexadecanoyl, anteiso-C17)  (cytosol)
   Genes: APPSER1_RS00285

88. anteisoheptadecanoyl-phosphatidylserine decarboxylase (PSDAI17), EC 4.1.1.65
   H+ + Phosphatidylserine (14-methyl-hexadecanoyl, anteiso-C17) -> CO2 + Phosphatidylethanolamine (14-methyl-hexadecanoyl, anteiso-C17)  (cytosol)
   Genes: APPSER1_RS10735 or asd [WP_005599901.1]

89. isotetradecanoyl-glycerol-3-phosphate O-acyltransferase (G3PATI14), EC 2.3.1.15
   Glycerol 3-phosphate + H+ + fa1coa,Iso-C14:0 CoA Isotetradecanoyl-CoA -> 1-isotetradecanoyl-sn-glycerol 3-phosphate (12-methyl-tridecanoyl, iso-C14) + CoA  (cytosol)
   Genes: (plsY [WP_005598446.1] or APPSER1_RS05975) or (APPSER1_RS07460 and APPSER1_RS07220)

90. isotetradecanoyl-1-acylglycerol-3-phosphate O-acyltransferase (ACOAAGPATI14), EC 2.3.1.51
   1-isotetradecanoyl-sn-glycerol 3-phosphate (12-methyl-tridecanoyl, iso-C14) + fa1coa,Iso-C14:0 CoA Isotetradecanoyl-CoA -> CoA + H+ + 1,2-diisotetradecanoyl-sn-glycerol 3-phosphate (12-methyl-tridecanoyl, iso-C14)  (cytosol)
   Genes: DRF63_RS08135 [WP_005598728.1] or APPSER1_RS07915

91. isotetradecanoyl-phosphatidate cytidylyltransferase (DASYNI14), EC 2.7.7.41
   CTP + H+ + 1,2-diisotetradecanoyl-sn-glycerol 3-phosphate (12-methyl-tridecanoyl, iso-C14) -> CDP-1,2-diisotetradecanoylglycerol (12-methyl-tridecanoyl, iso-C14) + Diphosphate  (cytosol)
   Genes: DRF63_RS02210 [WP_005596459.1] or APPSER1_RS02190